One subsystem of KBase model GCF_001040945.1, a genome-scale metabolic model of Herbaspirillum seropedicae: 3 reactions and 1 gene.
The model file names no subsystems; reactions are grouped by the subsystem or pathway that their identifiers have in BiGG, VMH, KEGG or MetaCyc, so a group may be only a fragment of its pathway.

- NADH + O2 + 2 H+ + 3-Methylsalicylate -> H2O + NAD + CO2 + 3-Methylcatechol in the cytosol. salicylate,NADH:oxygen oxidoreductase (1-hydroxylating,decarboxylating) (EC 1.14.13.1), encoded by ACP92_RS06650.
- NADH + O2 + 2 H+ + m-Cresotic acid -> H2O + NAD + CO2 + 4-Methylcatechol in the cytosol. salicylate,NADH:oxygen oxidoreductase (1-hydroxylating,decarboxylating) (EC 1.14.13.1), encoded by ACP92_RS06650.
- NADH + O2 + 2 H+ + 4-Hydroxymethylsalicylate -> H2O + NAD + CO2 + 4-Hydroxymethylcatechol in the cytosol. salicylate,NADH:oxygen oxidoreductase (1-hydroxylating,decarboxylating) (EC 1.14.13.1), encoded by ACP92_RS06650.

Subsystem: Naphthalene degradation